A KEGG organism pathway
Organism: Dermacentor silvarum (Eukaryotes > Animals > other Arthropods > Chelicerates)
Derived from the reference map by orthology, which does not show that the pathway is active here.

Reaction sequence 1 (genes listed for only part of it):
1) 4-Hydroxybenzoate + all-trans-Polyprenyl diphosphate => 4-Hydroxy-3-polyprenylbenzoate. all-trans-Polyprenyl diphosphate + 4-Hydroxybenzoate <=> 4-Hydroxy-3-polyprenylbenzoate + Diphosphate (R05000, EC 2.5.1.39). Catalysed by 4-hydroxybenzoate polyprenyltransferase: Coq2 (119449938).
2) 4-Hydroxy-3-polyprenylbenzoate => 3,4-Dihydroxy-5-polyprenylbenzoate. 4-Hydroxy-3-polyprenylbenzoate + 2 Reduced [2Fe-2S] ferredoxin + Oxygen + 2 H+ <=> 3,4-Dihydroxy-5-polyprenylbenzoate + 2 Oxidized [2Fe-2S] ferredoxin + H2O (R08770, EC 1.14.15.45). Catalysed by 4-hydroxy-3-polyprenylbenzoate 5-hydroxylase / 2-methoxy-6-polyprenylphenol 4-hydroxylase: Coq6 (119458323).
3) 3,4-Dihydroxy-5-polyprenylbenzoate => 3-Methoxy-4-hydroxy-5-polyprenylbenzoate. 3,4-Dihydroxy-5-polyprenylbenzoate + S-Adenosyl-L-methionine <=> 3-Methoxy-4-hydroxy-5-polyprenylbenzoate + S-Adenosyl-L-homocysteine (R08771, EC 2.1.1.114). Catalysed by polyprenyldihydroxybenzoate methyltransferase / 3-demethylubiquinol 3-O-methyltransferase: 119460964.
4) 3-Methoxy-4-hydroxy-5-polyprenylbenzoate => 2-Polyprenyl-6-methoxyphenol. 3-Methoxy-4-hydroxy-5-polyprenylbenzoate <=> 2-Polyprenyl-6-methoxyphenol + CO2 (R08772, EC 4.1.1.130). Catalysed by 4-hydroxy-3-methoxy-5-polyprenylbenzoate decarboxylase: Coq4 (119436726).
5) 2-Polyprenyl-6-methoxyphenol => 2-Methoxy-6-all-trans-polyprenyl-1,4-benzoquinol. 2-Polyprenyl-6-methoxyphenol + 2 Reduced [2Fe-2S] ferredoxin + Oxygen + 2 H+ <=> 2-Methoxy-6-all-trans-polyprenyl-1,4-benzoquinol + 2 Oxidized [2Fe-2S] ferredoxin + H2O (R13426, EC 1.14.15.46). Catalysed by 4-hydroxy-3-polyprenylbenzoate 5-hydroxylase / 2-methoxy-6-polyprenylphenol 4-hydroxylase: Coq6.
6) 2-Methoxy-6-all-trans-polyprenyl-1,4-benzoquinol => 5-Methoxy-2-methyl-3-(all-trans-polyprenyl)benzene-1,4-diol. S-Adenosyl-L-methionine + 2-Methoxy-6-all-trans-polyprenyl-1,4-benzoquinol <=> S-Adenosyl-L-homocysteine + 5-Methoxy-2-methyl-3-(all-trans-polyprenyl)benzene-1,4-diol (R09737, EC 2.1.1.201). Catalysed by 2-methoxy-6-polyprenyl-1,4-benzoquinol methylase: Coq5 (119445810).
7) 5-Methoxy-2-methyl-3-(all-trans-polyprenyl)benzene-1,4-diol => 2-Polyprenyl-3-methyl-6-methoxy-1,4-benzoquinone. Reaction R13456. No gene is listed for this step.
8) 2-Polyprenyl-3-methyl-6-methoxy-1,4-benzoquinone => 2-Polyprenyl-3-methyl-5-hydroxy-6-methoxy-1,4-benzoquinone. 2-Polyprenyl-3-methyl-6-methoxy-1,4-benzoquinone + NADH + Oxygen <=> 2-Polyprenyl-3-methyl-5-hydroxy-6-methoxy-1,4-benzoquinone + NAD+ + H2O (R13408, EC 1.14.13.253). Catalysed by 3-demethoxyubiquinone 3-hydroxylase (NADH): 119431000, 119434992.
9) 2-Polyprenyl-3-methyl-5-hydroxy-6-methoxy-1,4-benzoquinone => Ubiquinone. 2-Polyprenyl-3-methyl-5-hydroxy-6-methoxy-1,4-benzoquinone + S-Adenosyl-L-methionine <=> Ubiquinone + S-Adenosyl-L-homocysteine (R08781, EC 2.1.1.64). Catalysed by polyprenyldihydroxybenzoate methyltransferase / 3-demethylubiquinol 3-O-methyltransferase: 119460964.

Reaction sequence 2:
1) IMP => N6-(1,2-Dicarboxyethyl)-AMP. GTP + IMP + L-Aspartate <=> GDP + Orthophosphate + N6-(1,2-Dicarboxyethyl)-AMP (R01135, EC 6.3.4.4). Catalysed by adenylosuccinate synthase: Adss (119465277).
2) N6-(1,2-Dicarboxyethyl)-AMP => AMP. N6-(1,2-Dicarboxyethyl)-AMP <=> Fumarate + AMP (R01083, EC 4.3.2.2). Catalysed by adenylosuccinate lyase: Adsl (119453554).
3) AMP => ADP. ATP + AMP <=> 2 ADP (R00127, EC 2.7.4.3). Catalysed by adenylate kinase: Ak2 (119449500); adenylate kinase: Ak6 (119449769). Alternatively: Nucleoside triphosphate + AMP <=> NDP + ADP (R00333, EC 2.7.4.10). Catalysed by nucleoside-triphosphate--adenylate kinase: Ak3 (119450317).
4) ADP => ATP. ATP + NDP <=> ADP + Nucleoside triphosphate (R00331, EC 2.7.4.6). Catalysed by nucleoside-diphosphate kinase: nmdyn-D6 (119430969), nmdyn-D7 (119440324), 119449994, 119452933, 119452935.

Reaction sequence 3:
1) UMP <=> UDP. ATP + UMP <=> ADP + UDP (R00158, EC 2.7.4.14). Catalysed by UMP-CMP kinase: Dak1 (119433385).
2) UDP <=> UTP. ATP + UDP <=> ADP + UTP (R00156, EC 2.7.4.6). Catalysed by nucleoside-diphosphate kinase: nmdyn-D6, nmdyn-D7, 119449994, 119452933, 119452935.
3) UTP => CTP. ATP + UTP + Ammonia <=> ADP + Orthophosphate + CTP (R00571, EC 6.3.4.2). Catalysed by CTP synthase: Ctps (119460711). Alternatively: ATP + UTP + L-Glutamine + H2O <=> ADP + Orthophosphate + CTP + L-Glutamate (R00573, EC 6.3.4.2). Catalysed by CTP synthase: Ctps.
4) CTP <=> CDP. ATP + CDP <=> ADP + CTP (R00570, EC 2.7.4.6). Catalysed by nucleoside-diphosphate kinase: nmdyn-D6, nmdyn-D7, 119449994, 119452933, 119452935.

Reaction sequence 4:
1) Tetrahydrofolate => 5,10-Methylenetetrahydrofolate. 5,10-Methylenetetrahydrofolate + Glycine + H2O <=> Tetrahydrofolate + L-Serine (R00945, EC 2.1.2.1). Catalysed by glycine hydroxymethyltransferase: Shmt (119453231), 119455767.
2) 5,10-Methylenetetrahydrofolate <=> 5,10-Methenyltetrahydrofolate. 5,10-Methylenetetrahydrofolate + NADP+ <=> 5,10-Methenyltetrahydrofolate + NADPH (R01220, EC 1.5.1.5). Catalysed by methylenetetrahydrofolate dehydrogenase (NADP+) / methenyltetrahydrofolate cyclohydrolase / formyltetrahydrofolate synthetase: pug (119464325). Alternatively: 5,10-Methylenetetrahydrofolate + NAD+ <=> 5,10-Methenyltetrahydrofolate + NADH (R01218, EC 1.5.1.15). Catalysed by methylenetetrahydrofolate dehydrogenase(NAD+) / 5,10-methenyltetrahydrofolate cyclohydrolase: Nmdmc (119435714).
3) 5,10-Methenyltetrahydrofolate <=> 10-Formyltetrahydrofolate. 5,10-Methenyltetrahydrofolate + H2O <=> 10-Formyltetrahydrofolate + H+ (R01655, EC 3.5.4.9). Catalysed by methylenetetrahydrofolate dehydrogenase (NADP+) / methenyltetrahydrofolate cyclohydrolase / formyltetrahydrofolate synthetase: pug; methylenetetrahydrofolate dehydrogenase(NAD+) / 5,10-methenyltetrahydrofolate cyclohydrolase: Nmdmc.
4) 10-Formyltetrahydrofolate => Tetrahydrofolate. Tetrahydrofolate + Formate + ATP <=> ADP + Orthophosphate + 10-Formyltetrahydrofolate (R00943, EC 6.3.4.3). Catalysed by methylenetetrahydrofolate dehydrogenase (NADP+) / methenyltetrahydrofolate cyclohydrolase / formyltetrahydrofolate synthetase: pug.

Reaction sequence 5:
1) Pantothenate => D-4'-Phosphopantothenate. ATP + Pantothenate <=> ADP + D-4'-Phosphopantothenate (R03018, EC 2.7.1.33). Catalysed by type II pantothenate kinase: fbl (119461194).
2) D-4'-Phosphopantothenate => (R)-4'-Phosphopantothenoyl-L-cysteine. ATP + D-4'-Phosphopantothenate + L-Cysteine <=> AMP + Diphosphate + (R)-4'-Phosphopantothenoyl-L-cysteine (R04230, EC 6.3.2.51). Catalysed by phosphopantothenate---cysteine ligase (ATP): Ppcs (119456296).
3) (R)-4'-Phosphopantothenoyl-L-cysteine => Pantetheine 4'-phosphate. (R)-4'-Phosphopantothenoyl-L-cysteine <=> Pantetheine 4'-phosphate + CO2 (R03269, EC 4.1.1.36). Catalysed by phosphopantothenoylcysteine decarboxylase: Ppcdc (119433913).
4) Pantetheine 4'-phosphate => Dephospho-CoA. ATP + Pantetheine 4'-phosphate <=> Diphosphate + Dephospho-CoA (R03035, EC 2.7.7.3). Catalysed by phosphopantetheine adenylyltransferase / dephospho-CoA kinase: Ppat-Dpck (119442806).
5) Dephospho-CoA => CoA. ATP + Dephospho-CoA <=> ADP + CoA (R00130, EC 2.7.1.24). Catalysed by phosphopantetheine adenylyltransferase / dephospho-CoA kinase: Ppat-Dpck.

Reaction sequence 6:
1) GTP => (8S)-3',8-Cyclo-7,8-dihydroguanosine 5'-triphosphate. GTP + S-Adenosyl-L-methionine + Reduced acceptor <=> (8S)-3',8-Cyclo-7,8-dihydroguanosine 5'-triphosphate + 5'-Deoxyadenosine + L-Methionine + Acceptor (R09394, EC 4.1.99.22). Catalysed by GTP 3',8-cyclase / cyclic pyranopterin monophosphate synthase: 119461443, 119461481.
2) (8S)-3',8-Cyclo-7,8-dihydroguanosine 5'-triphosphate => Precursor Z. (8S)-3',8-Cyclo-7,8-dihydroguanosine 5'-triphosphate + H2O <=> Precursor Z + Diphosphate (R11372, EC 4.6.1.17). Catalysed by GTP 3',8-cyclase / cyclic pyranopterin monophosphate synthase: 119461443, 119461481.
3) Precursor Z => Molybdopterin. Precursor Z + 2 Thiocarboxy-[sulfur-carrier protein] <=> Molybdopterin + 2 Sulfur-carrier protein (R09395, EC 2.8.1.12). Catalysed by molybdopterin synthase catalytic subunit: 119446579, 119465375.
4) Molybdopterin => Adenylated molybdopterin. ATP + Molybdopterin <=> Diphosphate + Adenylated molybdopterin (R09726, EC 2.7.7.75). Catalysed by gephyrin: cin (119457447).
5) Adenylated molybdopterin => Molybdoenzyme molybdenum cofactor. Adenylated molybdopterin + Molybdate <=> Molybdoenzyme molybdenum cofactor + AMP + H2O (R09735, EC 2.10.1.1). Catalysed by gephyrin: cin.

Reaction sequence 7:
1) Octanoyl-[acp] => [Glycine cleavage system H]-N6-octanoyl-L-lysine. Octanoyl-[acp] + Glycine cleavage system H <=> [Glycine cleavage system H]-N6-octanoyl-L-lysine + Acyl-carrier protein (R12428, EC 2.3.1.181). Catalysed by lipoyl(octanoyl) transferase 2: Lipt2 (119443038).
2) [Glycine cleavage system H]-N6-octanoyl-L-lysine => Dihydrolipoylprotein. [Glycine cleavage system H]-N6-octanoyl-L-lysine + [Fe-S] cluster scaffold protein carrying a [4Fe-4S]2+ cluster + 2 S-Adenosyl-L-methionine + 2 Reduced [2Fe-2S] ferredoxin + 8 H+ <=> Dihydrolipoylprotein + [Fe-S] cluster scaffold protein + 2 Hydrogen sulfide + 4 Fe2+ + 2 L-Methionine + 2 5'-Deoxyadenosine + 2 Oxidized [2Fe-2S] ferredoxin (R12424, EC 2.8.1.8). Catalysed by lipoyl synthase: Las (119449632).
3) Dihydrolipoylprotein => Enzyme N6-(dihydrolipoyl)lysine. Dihydrolipoylprotein + Lipoyl-carrier protein E2 <=> Glycine cleavage system H + Enzyme N6-(dihydrolipoyl)lysine (R12432, EC 2.3.1.204). Catalysed by lipoyltransferase 1: Lipt1 (119457579).

Reaction sequence 8:
1) L-Glutamate => gamma-L-Glutamyl-L-cysteine. ATP + L-Glutamate + L-Cysteine <=> ADP + Orthophosphate + gamma-L-Glutamyl-L-cysteine (R00894, EC 6.3.2.2). Catalysed by glutamate---cysteine ligase catalytic subunit: Gclc (119461389), 119461931; glutamate---cysteine ligase regulatory subunit: Gclm (119437186).
2) gamma-L-Glutamyl-L-cysteine => Glutathione. ATP + gamma-L-Glutamyl-L-cysteine + Glycine <=> ADP + Orthophosphate + Glutathione (R00497, EC 6.3.2.3). Catalysed by glutathione synthase: 119441445.

Reaction sequence 9 (genes listed for only part of it):
1) L-Tryptophan => L-Formylkynurenine. L-Tryptophan + Oxygen <=> L-Formylkynurenine (R00678, EC 1.13.11.11). Catalysed by tryptophan 2,3-dioxygenase: vermilion (119449428).
2) L-Formylkynurenine => L-Kynurenine. Reaction R01959. No gene is listed for this step.
3) L-Kynurenine => 3-Hydroxy-L-kynurenine. L-Kynurenine + Oxygen + NADPH + H+ <=> 3-Hydroxy-L-kynurenine + NADP+ + H2O (R01960, EC 1.14.13.9). Catalysed by kynurenine 3-monooxygenase: cn (119464321).
4) 3-Hydroxy-L-kynurenine => 3-Hydroxyanthranilate. 3-Hydroxy-L-kynurenine + H2O <=> 3-Hydroxyanthranilate + L-Alanine (R02668, EC 3.7.1.3). Catalysed by kynureninase: 119460623, 119461998.
5) 3-Hydroxyanthranilate => 2-Amino-3-carboxymuconate semialdehyde. 3-Hydroxyanthranilate + Oxygen <=> 2-Amino-3-carboxymuconate semialdehyde (R02665, EC 1.13.11.6). Catalysed by 3-hydroxyanthranilate 3,4-dioxygenase: 119445812.
6) 2-Amino-3-carboxymuconate semialdehyde => Quinolinate. Quinolinate + H2O <=> 2-Amino-3-carboxymuconate semialdehyde (R04293). Non-enzymatic.
7) Quinolinate => Nicotinate D-ribonucleotide. Nicotinate D-ribonucleotide + Diphosphate + CO2 <=> Quinolinate + 5-Phospho-alpha-D-ribose 1-diphosphate (R03348, EC 2.4.2.19). Catalysed by nicotinate-nucleotide pyrophosphorylase (carboxylating): 119446873.
8) Nicotinate D-ribonucleotide => Deamino-NAD+. ATP + Nicotinate D-ribonucleotide <=> Diphosphate + Deamino-NAD+ (R03005, EC 2.7.7.1, 2.7.7.18). Catalysed by nicotinamide mononucleotide adenylyltransferase: Nmnat (119466131).
9) Deamino-NAD+ => NAD+. ATP + Deamino-NAD+ + L-Glutamine + H2O <=> AMP + Diphosphate + NAD+ + L-Glutamate (R00257, EC 6.3.5.1). Catalysed by NAD+ synthase (glutamine-hydrolysing): Nadsyn (119464509).

Reaction sequence 10 (genes listed for only part of it):
1) D-Glucose 1-phosphate => UDP-glucose. UTP + D-Glucose 1-phosphate <=> Diphosphate + UDP-glucose (R00289, EC 2.7.7.9). Catalysed by UTP--glucose-1-phosphate uridylyltransferase: UGP (119458070).
2) UDP-glucose => UDP-glucuronate. UDP-glucose + H2O + 2 NAD+ <=> UDP-glucuronate + 2 NADH + 2 H+ (R00286, EC 1.1.1.22). Catalysed by UDPglucose 6-dehydrogenase: sgl (119449656).
3) UDP-glucuronate => beta-D-Glucuronoside. Reaction R01383. No gene is listed for this step.
4) beta-D-Glucuronoside => D-Glucuronate. H2O + beta-D-Glucuronoside <=> D-Glucuronate + Alcohol (R01478, EC 3.2.1.31). Catalysed by beta-glucuronidase: 119442482.
5) D-Glucuronate => L-Gulonate. L-Gulonate + NADP+ <=> D-Glucuronate + NADPH + H+ (R01481, EC 1.1.1.2). Catalysed by alcohol dehydrogenase (NADP+): 119458430.
6) L-Gulonate => L-Gulono-1,4-lactone. L-Gulono-1,4-lactone + H2O <=> L-Gulonate (R02933, EC 3.1.1.17). Catalysed by gluconolactonase: 119431051, 119431707, 119432004, 119432013, 119432023, 119466185.
7) L-Gulono-1,4-lactone => Ascorbate. L-Gulono-1,4-lactone + Oxygen <=> L-xylo-Hexulonolactone + Hydrogen peroxide (R03184, EC 1.1.3.8). Catalysed by L-gulonolactone oxidase: 119433475. Then: Ascorbate <=> L-xylo-Hexulonolactone (R00647). Non-enzymatic. Alternatively: L-Gulono-1,4-lactone + Oxygen <=> Ascorbate + Hydrogen peroxide (R10053, EC 1.1.3.8). Catalysed by L-gulonolactone oxidase: 119433475.

Reaction sequence 11:
1) L-Glutamine => Carbamoyl phosphate. 2 ATP + L-Glutamine + HCO3- + H2O <=> 2 ADP + Orthophosphate + L-Glutamate + Carbamoyl phosphate (R00575, EC 6.3.5.5). Catalysed by carbamoyl-phosphate synthase / aspartate carbamoyltransferase / dihydroorotase: rudimentary (119466399).
2) Carbamoyl phosphate => N-Carbamoyl-L-aspartate. Carbamoyl phosphate + L-Aspartate <=> Orthophosphate + N-Carbamoyl-L-aspartate (R01397, EC 2.1.3.2). Catalysed by carbamoyl-phosphate synthase / aspartate carbamoyltransferase / dihydroorotase: rudimentary.
3) N-Carbamoyl-L-aspartate => (S)-Dihydroorotate. (S)-Dihydroorotate + H2O <=> N-Carbamoyl-L-aspartate (R01993, EC 3.5.2.3). Catalysed by carbamoyl-phosphate synthase / aspartate carbamoyltransferase / dihydroorotase: rudimentary.
4) (S)-Dihydroorotate => Orotate. (S)-Dihydroorotate + Quinone <=> Orotate + Hydroquinone (R01868, EC 1.3.5.2). Catalysed by dihydroorotate dehydrogenase: Dhod (119456535).
5) Orotate + 5-Phospho-alpha-D-ribose 1-diphosphate => Orotidine 5'-phosphate. Orotidine 5'-phosphate + Diphosphate <=> Orotate + 5-Phospho-alpha-D-ribose 1-diphosphate (R01870, EC 2.4.2.10). Catalysed by uridine monophosphate synthetase: r-l (119432887).
6) Orotidine 5'-phosphate => UMP. Orotidine 5'-phosphate <=> UMP + CO2 (R00965, EC 4.1.1.23). Catalysed by uridine monophosphate synthetase: r-l.

Reaction sequence 12 (genes listed for only part of it):
1) L-Aspartate => Iminoaspartate. L-Aspartate + NAD+ <=> Iminoaspartate + NADH + H+ (R07410, EC 1.4.1.21). Catalysed by aspartate dehydrogenase: 119464338. Alternatively: L-Aspartate + NADP+ <=> Iminoaspartate + NADPH + H+ (R07407, EC 1.4.1.21). Catalysed by aspartate dehydrogenase: 119464338.
2) Iminoaspartate => Quinolinate. Reaction R04292. No gene is listed for this step.
3) Quinolinate => Nicotinate D-ribonucleotide. Reaction R03348 (119446873), as in step 7 of reaction sequence 9.
4) Nicotinate D-ribonucleotide => Deamino-NAD+. Reaction R03005 (Nmnat), as in step 8 of reaction sequence 9.
5) Deamino-NAD+ => NAD+. Reaction R00257 (Nadsyn), as in step 9 of reaction sequence 9.

Reaction sequence 13:
1) Octanoyl-[acp] => [Lipoyl-carrier protein E2]-N6-octanoyl-L-lysine. Octanoyl-[acp] + Lipoyl-carrier protein E2 <=> [Lipoyl-carrier protein E2]-N6-octanoyl-L-lysine + Acyl-carrier protein (R12427, EC 2.3.1.181). Catalysed by lipoyltransferase 1: Lipt1.
2) [Lipoyl-carrier protein E2]-N6-octanoyl-L-lysine => Enzyme N6-(dihydrolipoyl)lysine. [Lipoyl-carrier protein E2]-N6-octanoyl-L-lysine + [Fe-S] cluster scaffold protein carrying a [4Fe-4S]2+ cluster + 2 S-Adenosyl-L-methionine + 2 Reduced [2Fe-2S] ferredoxin + 8 H+ <=> Enzyme N6-(dihydrolipoyl)lysine + [Fe-S] cluster scaffold protein + 2 Hydrogen sulfide + 4 Fe2+ + 2 L-Methionine + 2 5'-Deoxyadenosine + 2 Oxidized [2Fe-2S] ferredoxin (R12423, EC 2.8.1.8). Catalysed by lipoyl synthase: Las.
3) From the substrate of step 1: Octanoyl-[acp] => [Glycine cleavage system H]-N6-octanoyl-L-lysine. Reaction R12428 (Lipt2), as in step 1 of reaction sequence 7.
4) [Glycine cleavage system H]-N6-octanoyl-L-lysine => Dihydrolipoylprotein. Reaction R12424 (Las), as in step 2 of reaction sequence 7.

Further reactions:
- L-Glutamate => L-Glutamyl-tRNA(Glu). tRNA(Glu) + L-Glutamate + ATP <=> L-Glutamyl-tRNA(Glu) + Diphosphate + AMP (R05578, EC 6.1.1.17). Catalysed by glutamyl-tRNA synthetase: GluRS-m (119441991); bifunctional glutamyl/prolyl-tRNA synthetase: GluProRS (119445618).
- 5-Aminolevulinate => Porphobilinogen. 2 5-Aminolevulinate <=> Porphobilinogen + 2 H2O (R00036, EC 4.2.1.24). Catalysed by porphobilinogen synthase: 119464360.
- Protoporphyrinogen IX => Protoporphyrin. Protoporphyrinogen IX + 3 Oxygen <=> Protoporphyrin + 3 Hydrogen peroxide (R03222, EC 1.3.3.4). Catalysed by protoporphyrinogen/coproporphyrinogen III oxidase: Ppox (119455996).
- Protoporphyrin => Heme. Protoporphyrin + Fe2+ <=> Heme + 2 H+ (R00310, EC 4.98.1.1). Catalysed by protoporphyrin/coproporphyrin ferrochelatase: FeCH (119456264).
- Malonyl-[acp] methyl ester => 3-Ketoglutaryl-[acp] methyl ester. Malonyl-[acp] methyl ester + Malonyl-[acyl-carrier protein] <=> 3-Ketoglutaryl-[acp] methyl ester + CO2 + Acyl-carrier protein (R10115, EC 2.3.1.179). Catalysed by 3-oxoacyl-[acyl-carrier-protein] synthase II: 119461110.
- Glutaryl-[acp] methyl ester => 3-Ketopimeloyl-[acp] methyl ester. Glutaryl-[acp] methyl ester + Malonyl-[acyl-carrier protein] <=> 3-Ketopimeloyl-[acp] methyl ester + CO2 + Acyl-carrier protein (R10119, EC 2.3.1.179). Catalysed by 3-oxoacyl-[acyl-carrier-protein] synthase II: 119461110.
- Riboflavin => FMN. ATP + Riboflavin <=> ADP + FMN (R00549, EC 2.7.1.26). Catalysed by riboflavin kinase: Rfk (119456040).
- FMN => FAD. ATP + FMN <=> Diphosphate + FAD (R00161, EC 2.7.7.2). Catalysed by FAD synthetase: 119442178.
- Cob(II)yrinate a,c diamide => Adenosyl cobyrinate a,c diamide. 2 ATP + 2 Cob(II)yrinate a,c diamide + [Reduced NADPH---hemoprotein reductase] <=> 2 Triphosphate + 2 Adenosyl cobyrinate a,c diamide + [Oxidized NADPH---hemoprotein reductase] (R12184, EC 2.5.1.17). Catalysed by cob(I)alamin adenosyltransferase: 119445611.
- Coproporphyrinogen III => Coproporphyrin III. Coproporphyrinogen III + 3 Oxygen <=> Coproporphyrin III + 3 Hydrogen peroxide (R04178, EC 1.3.3.15). Catalysed by protoporphyrinogen/coproporphyrinogen III oxidase: Ppox.
- Coproporphyrin III => Fe-coproporphyrin III. Fe-coproporphyrin III + 2 H+ <=> Coproporphyrin III + Fe2+ (R11329, EC 4.99.1.9). Catalysed by protoporphyrin/coproporphyrin ferrochelatase: FeCH.
- D-Fructose 6-phosphate => D-Mannose 6-phosphate. D-Mannose 6-phosphate <=> D-Fructose 6-phosphate (R00772, EC 5.3.1.8). Catalysed by mannose-6-phosphate isomerase: Mpi (119442183).
- D-Mannose 6-phosphate <=> D-Mannose 1-phosphate (R01818, EC 5.4.2.8). Catalysed by phosphomannomutase: Pmm2 (119442609).
- D-Mannose 1-phosphate => GDP-mannose. GTP + D-Mannose 1-phosphate <=> Diphosphate + GDP-mannose (R00885, EC 2.7.7.13). Catalysed by mannose-1-phosphate guanylyltransferase: Gmppa (119433773), Gmppb (119466160).
- Dihydropteroate => Dihydrofolate. ATP + Dihydropteroate + L-Glutamate <=> ADP + Orthophosphate + Dihydrofolate (R02237, EC 6.3.2.17). Catalysed by folylpolyglutamate synthase: 119436592.
- Dihydrofolate <=> Tetrahydrofolate. Tetrahydrofolate + NAD+ <=> Dihydrofolate + NADH + H+ (R00936, EC 1.5.1.3). Catalysed by dihydrofolate reductase: Dhfr (119453360).
- Dihydrofolate <=> Tetrahydrofolate. Tetrahydrofolate + NADP+ <=> Dihydrofolate + NADPH + H+ (R00939, EC 1.5.1.3). Catalysed by dihydrofolate reductase: Dhfr.
- 2-Oxo-3-hydroxy-4-phosphobutanoate <=> O-Phospho-4-hydroxy-L-threonine. O-Phospho-4-hydroxy-L-threonine + 2-Oxoglutarate <=> 2-Oxo-3-hydroxy-4-phosphobutanoate + L-Glutamate (R05085, EC 2.6.1.52). Catalysed by phosphoserine aminotransferase: 119455832.
- Pyridoxine phosphate => Pyridoxal phosphate. Pyridoxine phosphate + Oxygen <=> Hydrogen peroxide + Pyridoxal phosphate (R00278, EC 1.4.3.5). Catalysed by pyridoxamine 5'-phosphate oxidase: 119442759.
- Thiamin monophosphate => Thiamine. Thiamin monophosphate + H2O <=> Thiamine + Orthophosphate (R02135, EC 3.1.3.1). Catalysed by alkaline phosphatase: 119434407, 119435758, 119440621, 119441372, 119441373, 119441376, 119453629.
- Thiamine => Thiamin diphosphate. ATP + Thiamine <=> AMP + Thiamin diphosphate (R00619, EC 2.7.6.2). Catalysed by thiamine pyrophosphokinase: 119455884.
- L-Valine <=> 3-Methyl-2-oxobutanoic acid. L-Valine + 2-Oxoglutarate <=> 3-Methyl-2-oxobutanoic acid + L-Glutamate (R01214, EC 2.6.1.42). Catalysed by branched-chain amino acid aminotransferase: Bcat (119450394).
- 3-Aminopropanal => beta-Alanine. 3-Aminopropanal + NAD+ + H2O <=> beta-Alanine + NADH + H+ (R00904, EC 1.2.1.3). Catalysed by aldehyde dehydrogenase (NAD+): 119442476, 119442477, 119464424, 119465221.
- 7,8-Dihydroneopterin 3'-triphosphate => 7,8-Dihydroneopterin. 7,8-Dihydroneopterin 3'-triphosphate + 3 H2O <=> 7,8-Dihydroneopterin + 3 Orthophosphate (R04620, EC 3.1.3.1). Catalysed by alkaline phosphatase: 119434407, 119435758, 119440621, 119441372, 119441373, 119441376, 119453629.
- Phylloquinol => Vitamin K1 epoxide. Gla protein + Vitamin K1 epoxide + H2O <=> Gla protein precursor + Phylloquinol + CO2 + Oxygen (R05144, EC 4.1.1.90). Catalysed by vitamin K-dependent gamma-carboxylase: 119438165.
- Vitamin K1 epoxide => Phylloquinone. Phylloquinone + Oxidized dithiothreitol + H2O <=> Vitamin K1 epoxide + Dithiothreitol (R03511, EC 1.17.4.4). Catalysed by vitamin-K-epoxide reductase (warfarin-sensitive): Vkor (119446301).
- Heme => Heme O. Heme + H2O + trans,trans-Farnesyl diphosphate <=> Heme O + Diphosphate (R07411, EC 2.5.1.141). Catalysed by heme o synthase: Cox10 (119453420).
- Heme O => Heme A. Heme O + H2O + 2 Acceptor <=> Heme A + 2 Reduced acceptor (R07412, EC 1.17.99.9). Catalysed by heme a synthase: 119461101.
- GTP => 7,8-Dihydroneopterin 3'-triphosphate. GTP + H2O <=> 7,8-Dihydroneopterin 3'-triphosphate + Formate (R00424, EC 3.5.4.16). Catalysed by GTP cyclohydrolase IA: Pu (119464322).
- 7,8-Dihydroneopterin 3'-triphosphate => 6-Pyruvoyltetrahydropterin. 7,8-Dihydroneopterin 3'-triphosphate <=> 6-Pyruvoyltetrahydropterin + Triphosphate (R04286, EC 4.2.3.12). Catalysed by 6-pyruvoyltetrahydropterin/6-carboxytetrahydropterin synthase: purple (119442475).
- 6-Pyruvoyltetrahydropterin => Tetrahydrobiopterin. Tetrahydrobiopterin + 2 NADP+ <=> 6-Pyruvoyltetrahydropterin + 2 NADPH + 2 H+ (R08208, EC 1.1.1.153). Catalysed by sepiapterin reductase: 119442299.
- Menaquinol => 2,3-Epoxymenaquinone. 2,3-Epoxymenaquinone + Gla protein + H2O <=> Menaquinol + Gla protein precursor + CO2 + Oxygen (R09991, EC 4.1.1.90). Catalysed by vitamin K-dependent gamma-carboxylase: 119438165.
- 2,3-Epoxymenaquinone => Menaquinone. 2,3-Epoxymenaquinone + Dithiothreitol <=> Menaquinone + Oxidized dithiothreitol + H2O (R09992, EC 1.17.4.4). Catalysed by vitamin-K-epoxide reductase (warfarin-sensitive): Vkor.
- NAD+ => NADP+. ATP + NAD+ <=> ADP + NADP+ (R00104, EC 2.7.1.23). Catalysed by NAD+ kinase: Nadk2 (119433740), 119446304.
- Dihydrofolate <=> Folate. Dihydrofolate + NAD+ <=> Folate + NADH + H+ (R02235, EC 1.5.1.3). Catalysed by dihydrofolate reductase: Dhfr.
- Folate => Tetrahydrofolate. Tetrahydrofolate + 2 NAD+ <=> Folate + 2 NADH + 2 H+ (R00937, EC 1.5.1.3). Catalysed by dihydrofolate reductase: Dhfr.
- Tetrahydrofolate <=> THF-L-glutamate. ATP + Tetrahydrofolate + L-Glutamate <=> ADP + Orthophosphate + THF-L-glutamate (R00942, EC 6.3.2.17). Catalysed by folylpolyglutamate synthase: 119436592.
- Folate => Tetrahydrofolate. Tetrahydrofolate + 2 NADP+ <=> Folate + 2 NADPH + 2 H+ (R00940, EC 1.5.1.3). Catalysed by dihydrofolate reductase: Dhfr.
- Dihydrofolate <=> Folate. Dihydrofolate + NADP+ <=> Folate + NADPH + H+ (R02236, EC 1.5.1.3). Catalysed by dihydrofolate reductase: Dhfr.
- Enzyme N6-(dihydrolipoyl)lysine <=> Enzyme N6-(lipoyl)lysine. Enzyme N6-(dihydrolipoyl)lysine + NAD+ <=> Enzyme N6-(lipoyl)lysine + NADH + H+ (R07618, EC 1.8.1.4). Catalysed by dihydrolipoyl dehydrogenase: 119460694.
- beta-Carotene => Retinal. beta-Carotene + Oxygen <=> 2 Retinal (R00032, EC 1.13.11.63). Catalysed by beta-carotene 15,15'-dioxygenase: 119442737, 119442747, 119442761, 119442768, 119448967.
- Pyridoxal <=> Pyridoxal phosphate. Pyridoxal phosphate + H2O <=> Pyridoxal + Orthophosphate (R00173, EC 3.1.3.74). Catalysed by pyridoxal phosphate phosphatase PHOSPHO2: 119442323.
- Pyridoxal <=> Pyridoxal phosphate. ATP + Pyridoxal <=> ADP + Pyridoxal phosphate (R00174, EC 2.7.1.35). Catalysed by pyridoxine kinase: 119445104, 119460844.
- L-Methionine => S-Adenosyl-L-methionine. Orthophosphate + Diphosphate + S-Adenosyl-L-methionine <=> ATP + L-Methionine + H2O (R00177, EC 2.5.1.6). Catalysed by S-adenosylmethionine synthetase: 119436488, 119436493, 119448558.
- Nicotinate => Nicotinate D-ribonucleotide. Nicotinate D-ribonucleotide + Diphosphate + ADP + Orthophosphate <=> Nicotinate + 5-Phospho-alpha-D-ribose 1-diphosphate + ATP + H2O + H+ (R01724, EC 6.3.4.21). Catalysed by nicotinate phosphoribosyltransferase: Naprt (119450136).
- Cob(I)alamin => Cobamide coenzyme. ATP + Cob(I)alamin <=> Triphosphate + Cobamide coenzyme (R01492, EC 2.5.1.17). Catalysed by cob(I)alamin adenosyltransferase: 119445611.
- Pyridoxine <=> Pyridoxine phosphate. ATP + Pyridoxine <=> ADP + Pyridoxine phosphate (R01909, EC 2.7.1.35). Catalysed by pyridoxine kinase: 119445104, 119460844.
- Pyridoxine <=> Pyridoxine phosphate. Pyridoxine + Orthophosphate <=> Pyridoxine phosphate + H2O (R01911, EC 3.1.3.74). Catalysed by pyridoxal phosphate phosphatase PHOSPHO2: 119442323.
- Retinol <=> Retinal. Retinol + NAD+ <=> Retinal + NADH + H+ (R02124, EC 1.1.1.105). Catalysed by 17beta-estradiol 17-dehydrogenase / all-trans-retinol dehydrogenase (NAD+) / 3alpha(17beta)-hydroxysteroid dehydrogenase (NAD+): 119464839; all-trans-retinol dehydrogenase (NAD+): 119450347, 119450409, 119460661, 119465168.
- 3-(4-Hydroxyphenyl)pyruvate => Homogentisate. 3-(4-Hydroxyphenyl)pyruvate + Oxygen <=> Homogentisate + CO2 (R02521, EC 1.13.11.27). Catalysed by 4-hydroxyphenylpyruvate dioxygenase: 119452909.
- L-Cysteine => [Enzyme]-S-sulfanylcysteine. [Enzyme]-cysteine + L-Cysteine <=> [Enzyme]-S-sulfanylcysteine + L-Alanine (R07460, EC 2.8.1.7). Catalysed by cysteine desulfurase: Nfs1 (119433362).
- Retinol <=> Retinal. Retinol + NADP+ <=> Retinal + NADPH + H+ (R08379, EC 1.1.1.300). Catalysed by retinol dehydrogenase 11: 119434942; retinol dehydrogenase 12: 119433121, 119440809, 119443167, 119443169, 119443170, 119443171, 119443173, 119446442, 119452586, 119457613, 119463384; retinol dehydrogenase 13: 119457558.
- 7,8-Dihydrobiopterin => Tetrahydrobiopterin. Tetrahydrobiopterin + NADP+ <=> 7,8-Dihydrobiopterin + NADPH + H+ (R11765, EC 1.5.1.3). Catalysed by dihydrofolate reductase: Dhfr.
- THF-polyglutamate <=> THF-polyglutamate. ATP + THF-polyglutamate(n) + L-Glutamate <=> ADP + Orthophosphate + THF-polyglutamate(n+1) (R04241, EC 6.3.2.17). Catalysed by folylpolyglutamate synthase: 119436592.

Name of this pathway: Biosynthesis of cofactors - Dermacentor silvarum
KEGG pathway dsv01240
Class: Pathway map

Modules complete in this genome:
- Ubiquinone biosynthesis, eukaryotes, 4-hydroxybenzoate + polyprenyl-PP => ubiquinone (M00128)
- Adenine ribonucleotide biosynthesis, IMP => ADP,ATP (M00049)
- Pyrimidine ribonucleotide biosynthesis, UMP => UDP/UTP,CDP/CTP (M00052)
- C1-unit interconversion, eukaryotes (M00141)
- Glutathione biosynthesis, glutamate => glutathione (M00118)
- Coenzyme A biosynthesis, pantothenate => CoA (M00120)
- Tetrahydrobiopterin biosynthesis, GTP => BH4 (M00842)
- Lipoic acid biosynthesis, eukaryotes, octanoyl-ACP => dihydrolipoyl-H (M00882)
- Lipoic acid biosynthesis, animals and bacteria, octanoyl-ACP => dihydrolipoyl-H => dihydrolipoyl-E2 (M00883)
- Molybdenum cofactor biosynthesis, GTP => molybdenum cofactor (M00880)
